One subsystem of AGORA2 Bradyrhizobium yuanmingense CCBAU 35157, a genome-scale metabolic model of Bradyrhizobium yuanmingense CCBAU 35157, version 2.01: 6 reactions and 15 genes.

reaction | equation | compartment | EC | gene rule | PMID
4-oxalocrotonate tautomerase | 2-Hydroxymuconate <=> 4-Oxalocrotonate | cytosol | 5.3.2.6 | IC46_RS36065 or IC46_RS21890 | -
protocatechuate 3,4-dioxygenase | Protocatechuate + O2 => 3-Carboxy-cis,cis-muconate + 2 H+ | cytosol | 1.13.11.3 | (IC46_RS09400 or IC46_RS25855) or (IC46_RS09405 or IC46_RS25860) | -
2-Carboxy-2,5-dihydro-5-oxofuran-2-acetate lyase (decyclizing) | 2-Carboxy-2,5-dihydro-5-oxofuran-2-acetate <=> 3-Carboxy-cis,cis-muconate + H+ | cytosol | 5.5.1.2 | IC46_RS01940 or IC46_RS28730 | -
catechol 1,2-dioxygenase | Catechol + O2 => cis,cis-Muconate + H+ | cytosol | 1.13.11.1 | IC46_RS09410 or IC46_RS13075 | -
4-carboxymuconolactone decarboxylase | 2-Carboxy-2,5-dihydro-5-oxofuran-2-acetate + H+ => 5-Oxo-4,5-dihydrofuran-2-acetate + CO2 | cytosol | 4.1.1.44 | IC46_RS00850 or IC46_RS26205 or IC46_RS26160 | -
3-oxoadipate enol-lactone hydrolase | 5-Oxo-4,5-dihydrofuran-2-acetate + H2O => 3-Oxoadipate + H+ | cytosol | 3.1.1.24 | IC46_RS28740 or IC46_RS22300 | -

Genes: IC46_RS36065, IC46_RS21890, IC46_RS09400, IC46_RS25855, IC46_RS09405, IC46_RS25860, IC46_RS09410, IC46_RS13075, IC46_RS00850, IC46_RS26205, IC46_RS26160, IC46_RS28740, IC46_RS22300, IC46_RS01940, IC46_RS28730

Subsystem: Benzoate degradation